MAG1 (Sahak212/metabolic_models): CMP-N-acetylneuraminate biosynthesis II (bacteria)
Organism: an organism or community that the file does not name
9 reactions and 2 genes.

1. phosphoenolpyruvate:N-acetyl-D-mannosamine C-(1-carboxyvinyl)transferase (phosphate-hydrolysing, 2-carboxy-2-oxoethyl-forming) (rxn01316_c0), EC 2.5.1.56, 4.1.3.19
   H2O + Phosphoenolpyruvate + N-Acetyl-D-mannosamine => Phosphate + Neu5Ac  (cytosol)
   Genes: gnl_Prokka_MAG1_2_1803046_1802039

2. CTP:N-acetylneuraminate cytidylyltransferase (rxn00827_c0), EC 2.7.7.43
   CTP + Neu5Ac => H+ + PPi + CMP-N-acetylneuraminate  (cytosol)
   Genes: gnl_Prokka_MAG1_2_1804754_1803105

3. CTP:N-acylneuraminate cytidylyltransferase (rxn01892_c0), EC 2.7.7.43
   CTP + N-Acylneuraminate => H+ + PPi + CMP-N-acylneuraminate  (cytosol)
   Genes: gnl_Prokka_MAG1_2_1804754_1803105

4. CTP:N-glycoloylneuraminate cytidylyltransferase (rxn02943_c0), EC 2.7.7.43
   CTP + NeuNGc => H+ + PPi + CMP-NeuNGc  (cytosol)
   Genes: gnl_Prokka_MAG1_2_1804754_1803105

5. phosphoenolpyruvate:N-acetyl-D-mannosamine-6-phosphate C-(1-carboxyvinyl)transferase (phosphate-hydrolysing, 2-carboxy-2-oxoethyl-forming) (rxn03064_c0), EC 2.5.1.56, 4.1.3.19
   H+ + H2O + Phosphoenolpyruvate + N-Acetylmannosamine 6-phosphate => Phosphate + N-Acetylneuraminate 9-phosphate  (cytosol)
   Genes: gnl_Prokka_MAG1_2_1803046_1802039

6. phosphoenolpyruvate:N-acetyl-D-mannosamine C-(1-carboxyvinyl)transferase (phosphate-hydrolysing, 2-carboxy-2-oxoethyl-forming) (rxn15254_c0), EC 2.5.1.56, 4.1.3.19
   H2O + Phosphoenolpyruvate + N-Acetyl-D-mannosamine => Phosphate + 5-acetamido-3,5-dideoxy-D-glycero-alpha-D-galacto-non-2-ulopyranosonate  (cytosol)
   Genes: gnl_Prokka_MAG1_2_1803046_1802039

7. CTP:N-acetylneuraminate cytidylyltransferase (rxn15145_c0), EC 2.7.7.43
   CTP + 5-acetamido-3,5-dideoxy-D-glycero-alpha-D-galacto-non-2-ulopyranosonate => H+ + PPi + CMP-N-acetylneuraminate  (cytosol)
   Genes: gnl_Prokka_MAG1_2_1804754_1803105

8. phosphoenolpyruvate:N-acetyl-D-mannosamine C-(1-carboxyvinyl)transferase (phosphate-hydrolysing, 2-carboxy-2-oxoethyl-forming) (rxn15255_c0), EC 2.5.1.56, 4.1.3.19
   H2O + Phosphoenolpyruvate + N-Acetyl-D-mannosamine => Phosphate + 5-acetamido-3,5-dideoxy-D-glycero-beta-D-galacto-non-2-ulopyranosonate  (cytosol)
   Genes: gnl_Prokka_MAG1_2_1803046_1802039

9. CTP:N-acetylneuraminate cytidylyltransferase (rxn15146_c0), EC 2.7.7.43
   CTP + 5-acetamido-3,5-dideoxy-D-glycero-beta-D-galacto-non-2-ulopyranosonate => H+ + PPi + CMP-N-acetylneuraminate  (cytosol)
   Genes: gnl_Prokka_MAG1_2_1804754_1803105

Genes: gnl_Prokka_MAG1_2_1804754_1803105, gnl_Prokka_MAG1_2_1803046_1802039